Valine, leucine and isoleucine degradation in Campylobacter jejuni subsp. doylei
Subsystem of 32021.6 (emmamglass/PATHGENN), a genome-scale metabolic model of Campylobacter jejuni subsp. doylei. It holds 8 reactions and 3 genes.
The model file names no subsystems; reactions are grouped by the subsystem or pathway that their identifiers have in BiGG, VMH, KEGG or MetaCyc, so a group may be only a fragment of its pathway.
Gene identifiers with a prefix, such as cjd:JJD26997_0422, appear to be sequence matches in KEGG and can belong to other species.

reaction | equation | compartment | EC | gene rule | PMID
rxn01996_c: Methylmalonyl-Coa Epimerase | L-methylmalonyl-CoA ⇌ D-methylmalonyl-CoA | cytosol | 5.1.99.1 | cjd:JJD26997_0422 | -
rxn38055_c: Valine Transaminase | 2-Oxoglutarate + L-Valine ⇌ 3-Methyl-2-oxobutanoate + L-Glutamate | cytosol | 2.6.1.42, 2.6.1.6 | cjd:JJD26997_1707 | -
rxn38053_c: Isoleucine Transaminase | L-Isoleucine + 2-Oxoglutarate ⇌ 3MOP + L-Glutamate | cytosol | 2.6.1.42 | cjd:JJD26997_1707 | -
rxn38054_c: BRANCHED-CHAINAMINOTRANSFERLEU-RXN | L-Leucine + 2-Oxoglutarate ⇌ 4MOP + L-Glutamate | cytosol | 2.6.1.42, 2.6.1.6, 2.6.1.67 | cjd:JJD26997_1707 | -
rxn35554_c: 3-methyl-2-oxobutanoate dehydrogenase, 4-Methyl-2-oxopentanoate transforming | TPP + H+ + 4MOP ⇌ 3-Methyl-1-hydroxybutyl-TPP + CO2 | cytosol | 1.2.4.4 | sta:STHERM_c19760 | -
rxn35553_c: 3-methyl-2-oxobutanoate dehydrogenase, 3-Methyl-2-oxopentanoate transforming | TPP + H+ + 3MOP ⇌ 2-Methyl-1-hydroxybutyl-TPP + CO2 | cytosol | 1.2.4.4 | sta:STHERM_c19760 | -
rxn35549_c: 3-methyl-2-oxobutanoate dehydrogenase | TPP + H+ + 3-Methyl-2-oxobutanoate ⇌ CO2 + 2-Methyl-1-hydroxypropyl-TPP | cytosol | 1.2.4.4 | sta:STHERM_c19760 | -
rxn35551_c: 3-methyl-2-oxobutanoate dehydrogenase, 2-Methyl-1-hydroxypropyl-ThPP transforming | 2-Methyl-1-hydroxypropyl-TPP + Lipoamide ⇌ TPP + S-(2-Methylpropionyl)-dihydrolipoamide | cytosol | 1.2.4.4 | sta:STHERM_c19760 | -